metacyc:ketogenesis in Pseudomonas putida KT2440
Subsystem of Pseudomonas putida KT2440 merged with RP_model_1_4 (brsynth/rptools), a genome-scale metabolic model of Pseudomonas putida KT2440. It holds 4 reactions and 5 genes.

- CoA + acetoacetyl-CoA → 2 acetyl-CoA in the cytoplasm. R43732CB3_1 (EC 2.3.1.9), encoded by FADA_PSEPK or Q88KS4_PSEPK.
- CoA + acetoacetyl-CoA ⇌ 2 acetyl-CoA in the cytoplasm. R43732CB3_2 (EC 2.3.1.9), encoded by Q88L84_PSEPK.
- (S)-3-hydroxy-3-methylglutaryl-CoA → acetoacetate + acetyl-CoA in the cytoplasm. RD082C506 (EC 4.1.3.4), encoded by Q88H25_PSEPK.
- H(+) + NADH + acetoacetate ⇌ (R)-3-hydroxybutanoate + NAD(+) in the cytoplasm. RFE00B6AA (EC 1.1.1.30), encoded by Q88IC6_PSEPK.